Generated by homology with MetaCyc database (JunGeng/Microbiota-D3): tRNA charging
Organism: Ruminococcaceae bacterium D16
18 reactions and 18 genes.

1. lysinemdashtRNA ligase (LYSINE--TRNA-LIGASE-RXN), EC 6.1.1.6
   ATP + L-lysine + LYS-tRNAs → AMP + Charged-LYS-tRNAs + diphosphate  (system)
   Genes: WP_008980238.1

2. valinemdashtRNA ligase (VALINE--TRNA-LIGASE-RXN), EC 6.1.1.9
   ATP + L-valine + VAL-tRNAs → AMP + Charged-VAL-tRNAs + diphosphate  (system)
   Genes: WP_008981108.1

3. histidinemdashtRNA ligase (HISTIDINE--TRNA-LIGASE-RXN), EC 6.1.1.21
   ATP + L-histidine + HIS-tRNAs → AMP + Charged-HIS-tRNAs + diphosphate  (system)
   Genes: WP_008982326.1

4. threoninemdashtRNA ligase (THREONINE--TRNA-LIGASE-RXN), EC 6.1.1.3
   ATP + L-threonine + THR-tRNAs → AMP + Charged-THR-tRNAs + diphosphate  (system)
   Genes: WP_008981375.1

5. glutamatemdashtRNA ligase;glutamyl-tRNAGlu synthetase (GLURS-RXN), EC 6.1.1.17
   ATP + L-glutamate + GLT-tRNAs → AMP + Charged-GLT-tRNAs + diphosphate  (system)
   Genes: WP_008980963.1

6. asparaginemdashtRNA ligase;asparaginyl-tRNA synthetase (ASPARAGINE--TRNA-LIGASE-RXN), EC 6.1.1.22
   L-asparagine + ASN-tRNAs + ATP → AMP + Charged-ASN-tRNAs + diphosphate  (system)
   Genes: WP_020989797.1

7. methioninemdashtRNA ligase (METHIONINE--TRNA-LIGASE-RXN), EC 6.1.1.10
   ATP + ALA-tRNAs + L-methionine → AMP + Charged-MET-tRNAs + diphosphate  (system)
   Genes: WP_008980059.1

8. isoleucinemdashtRNA ligase (ISOLEUCINE--TRNA-LIGASE-RXN), EC 6.1.1.5
   ATP + L-isoleucine + ILE-tRNAs → AMP + Charged-ILE-tRNAs + diphosphate  (system)
   Genes: WP_008982394.1

9. tryptophanmdashtRNA ligase (TRYPTOPHAN--TRNA-LIGASE-RXN), EC 6.1.1.2
   ATP + L-tryptophan + TRP-tRNAs → AMP + Charged-TRP-tRNAs + diphosphate  (system)
   Genes: WP_020989694.1

10. glutaminyl-tRNA synthetase;glutaminemdashtRNA ligase (GLUTAMINE--TRNA-LIGASE-RXN), EC 6.1.1.18
   ATP + L-glutamine + GLN-tRNAs → AMP + Charged-GLN-tRNAs + diphosphate  (system)
   Genes: WP_008981701.1

11. aspartyl-tRNAAsp synthetase;aspartatemdashtRNA ligase;aspartyl-tRNA synthetase (ASPARTATE--TRNA-LIGASE-RXN), EC 6.1.1.12
   ASP-tRNAs + ATP + L-aspartate → AMP + Charged-ASP-tRNAs + diphosphate  (system)
   Genes: WP_008982328.1

12. methioninemdashtRNA ligase (RXN-16165), EC 6.1.1.10
   ATP + ALA-tRNAs + L-methionine → AMP + L-methionyl-tRNA(fMet) + diphosphate  (system)
   Genes: WP_008980059.1

13. alaninemdashtRNA ligase (ALANINE--TRNA-LIGASE-RXN), EC 6.1.1.7
   ALA-tRNAs + ATP + L-alanine → AMP + Charged-ALA-tRNAs + diphosphate  (system)
   Genes: WP_008981773.1

14. phenylalaninemdashtRNA ligase (PHENYLALANINE--TRNA-LIGASE-RXN), EC 6.1.1.20
   ATP + L-phenylalanine + PHE-tRNAs → AMP + Charged-PHE-tRNAs + diphosphate  (system)
   Genes: WP_008981674.1 or WP_020989900.1

15. leucinemdashtRNA ligase (LEUCINE--TRNA-LIGASE-RXN), EC 6.1.1.4
   ATP + L-leucine + LEU-tRNAs → AMP + Charged-LEU-tRNAs + diphosphate  (system)
   Genes: WP_020989934.1

16. tyrosinemdashtRNA ligase (TYROSINE--TRNA-LIGASE-RXN), EC 6.1.1.1
   ATP + L-tyrosine + TYR-tRNAs → AMP + Charged-TYR-tRNAs + diphosphate  (system)
   Genes: WP_008980874.1

17. L-serine:tRNASer ligase (AMP-forming);seryl-tRNAser synthetase (SERINE--TRNA-LIGASE-RXN), EC 6.1.1.11
   ATP + L-serine + SER-tRNAs → AMP + Charged-SER-tRNAs + diphosphate  (system)
   Genes: WP_008982319.1

18. cysteinemdashtRNA ligase (CYSTEINE--TRNA-LIGASE-RXN), EC 6.1.1.16
   ATP + L-cysteine + CYS-tRNAs → AMP + Charged-CYS-tRNAs + diphosphate  (system)
   Genes: WP_008981782.1

Genes: WP_008980238.1, WP_008981108.1, WP_008982326.1, WP_008981375.1, WP_008980963.1, WP_020989797.1, WP_008980059.1, WP_008982394.1, WP_020989694.1, WP_008981701.1, WP_008982328.1, WP_008981773.1, WP_008981674.1, WP_020989900.1, WP_020989934.1, WP_008980874.1, WP_008982319.1, WP_008981782.1